De Novo Triacylglycerol Biosynthesis TG(16:1(9Z)/22:2(13Z,16Z)/18:3(9Z,12Z,15Z)) (SMP0170891)

Organism: Rattus norvegicus
Category: Metabolite Pathway / Metabolic
Propagated by homology from SMP0021507

Summary:
A triglyceride (TG, triacylglycerol, TAG, or triacylglyceride) is an ester derived from glycerol and three fatty acids. Triglycerides are the main constituents of body fat in humans and other animals, as well as vegetable fat. They are also present in the blood to enable the bidirectional transference of adipose fat and blood glucose from the liver, and are a major component of human skin oils. (Wikipedia) De novo biosynthesis of triglycerides is also known as the phosphatidic acid pathway, and it is mainly associated with the liver and adipose tissue. All membrane-localized enzymes are coloured dark green in the image. First, dihydroxyacetone phosphate (or glycerone phosphate) from glycolysis is used by the cytosolic enzyme glycerol-3-phosphate dehydrogenase [NAD(+)] to synthesize sn-glycerol 3-phosphate. Second, the mitochondrial outer membrane enzyme glycerol-3-phosphate acyltransferase esterifies an acyl-group to the sn-1 position of sn-glycerol 3-phosphate to form 1-acyl-sn-glycerol 3-phosphate (lysophosphatidic acid or LPA). The next three steps are localized to the endoplasmic reticulum membrane. The enzyme 1-acyl-sn-glycerol-3-phosphate acyltransferase converts LPA into phosphatidic acid (1,2-diacyl-sn-glycerol 3-phosphate) by esterifying an acyl-group to the sn-2 position of the glycerol backbone. Next, magnesium-dependent phosphatidate phosphatase catalyzes the conversion of phosphatidic acid into diacylglycerol. Last, the enzyme diacylglycerol O-acyltransferase synthesizes triacylglycerol from diacylglycerol and a fatty acyl-CoA.

Reactions among these elements:
1. Dihydroxyacetone phosphate + NADH => Glycerol 3-phosphate + NAD; catalysed by Glycerol-3-phosphate dehydrogenase [NAD(+)], cytoplasmic
2. Palmitoleyl-CoA + Glycerol 3-phosphate => Coenzyme A + LysoPA(16:1(9Z)/0:0); catalysed by Glycerol-3-phosphate acyltransferase (Gpat2), glycerol-3-phosphate acyltransferase
3. LysoPA(16:1(9Z)/0:0) + Docosadienoyl-CoA => Coenzyme A + PA(16:1(9Z)/22:2(13Z,16Z)); catalysed by 1-Acyl-sn-glycerol-3-phosphate acyltransferase
4. PA(16:1(9Z)/22:2(13Z,16Z)) + Water => DG(16:1(9Z)/22:2(13Z,16Z)/0:0) + Phosphate; catalysed by Phosphatidate phosphatase
5. DG(16:1(9Z)/22:2(13Z,16Z)/0:0) + α-Linolenoyl-CoA => TG(16:1(9Z)/22:2(13Z,16Z)/18:3(9Z,12Z,15Z)) + Coenzyme A; catalysed by Diacylglycerol O-acyltransferase

Proteins:
Glycerol-3-phosphate dehydrogenase [NAD(+)], cytoplasmic (Gpd1, Q5I0F4)

Metabolites:
Coenzyme A; DG(16:1(9Z)/22:2(13Z,16Z)/0:0); Dihydroxyacetone phosphate; Docosadienoyl-CoA; Glycerol 3-phosphate; Hydrogen Ion; LysoPA(16:1(9Z)/0:0); NAD; NADH; PA(16:1(9Z)/22:2(13Z,16Z)); Palmitoleyl-CoA; Phosphate; TG(16:1(9Z)/22:2(13Z,16Z)/18:3(9Z,12Z,15Z)); Water; α-Linolenoyl-CoA

References:
PMID 15057822, PMID 22673903